D-Glutamine and D-glutamate metabolism in Rhodopseudomonas palustris (strain DX-1)
Subsystem of Path2Models BMID000000141678, a genome-scale metabolic model of Rhodopseudomonas palustris (strain DX-1). It holds 7 reactions and 25 genes.
The model assigns no subsystems; reactions are grouped by the KEGG pathway of their KEGG reaction, so a group may be only a fragment of its pathway. Arrows are two-way because the pipeline did not curate directions.

1. L-Glutamine amidohydrolase, EC 1.4.1.13, 1.4.7.1, 3.5.1.2, 3.5.1.38, 4.3.3.6, 6.3.5.4, 6.3.5.5
   H2O + L-glutamine zwitterion <-> NH4(+) + L-glutamate  (intracellular)
   Genes: Rpdx1_4428 or Rpdx1_1136 or Rpdx1_2474 or Rpdx1_4426 or MetaCyc_GHQR_740_MONOMER or MetaCyc_GHQR_1067_MONOMER or MetaCyc_GHQR_2282_MONOMER or MetaCyc_GHQR_2965_MONOMER or MetaCyc_GHQR_3425_MONOMER or MetaCyc_GHQR_4118_MONOMER or MetaCyc_GHQR_4219_MONOMER or MetaCyc_GHQR_4383_MONOMER or MetaCyc_GHQR_154_MONOMER or MetaCyc_GHQR_1066_MONOMER or MetaCyc_GHQR_4479_MONOMER
   KEGG R00256

2. glutamate racemase, EC 5.1.1.3
   L-glutamate <-> D-glutamate  (intracellular)
   Genes: Rpdx1_3928 or MetaCyc_GHQR_3976_MONOMER
   KEGG R00260

3. UDP-N-acetylmuramoyl-L-alanine:D-glutamate ligase(ADP-forming), EC 6.3.2.9
   H(+) + ADP + phosphate + UDP-N-acetylmuramoyl-L-alanyl-D-glutamate(4-) <-> UDP-N-acetylmuramoyl-L-alaninate(3-) + ATP + D-glutamate  (intracellular)
   Genes: Rpdx1_1820 or MetaCyc_GHQR_1836_MONOMER
   KEGG R02783

4. D-Glutamine amidohydrolase, EC 3.5.1.2, 3.5.1.35, 3.5.1.38
   NH4(+) + D-glutamate <-> D-glutamine + H2O  (intracellular)
   Genes: Rpdx1_4428
   KEGG R01579

5. UDP-N-acetylmuramate:L-alanine ligase (ADP-forming), EC 6.3.2.8
   H(+) + UDP-N-acetylmuramoyl-L-alaninate(3-) + ADP + phosphate <-> ATP + L-alanine zwitterion + UDP-N-acetyl-alpha-D-muramate  (intracellular)
   Genes: Rpdx1_1823 or MetaCyc_GHQR_1839_MONOMER
   KEGG R03193

6. L-glutamate:NAD+ oxidoreductase (deaminating), EC 1.4.1.2, 1.4.1.3, 1.4.1.4
   H2O + NAD(+) + L-glutamate <-> H(+) + NADH(2-) + NH4(+) + 2-oxoglutarate  (intracellular)
   Genes: Rpdx1_1054 or Rpdx1_1055 or Rpdx1_4544 or Rpdx1_4897
   KEGG R00243

7. L-Glutamate:NADP+ oxidoreductase (deaminating), EC 1.4.1.13, 1.4.1.2, 1.4.1.3, 1.4.1.4
   H2O + NADP(+) + L-glutamate <-> H(+) + NH4(+) + 2-oxoglutarate + NADPH  (intracellular)
   Genes: Rpdx1_1054 or Rpdx1_1055 or Rpdx1_4544 or Rpdx1_4897 or MetaCyc_GHQR_740_MONOMER or MetaCyc_GHQR_1067_MONOMER or MetaCyc_GHQR_154_MONOMER
   KEGG R00248